Styrene degradation in Sulfolobus islandicus (strain HVE10/4)
Subsystem of Path2Models BMID000000142058, a genome-scale metabolic model of Sulfolobus islandicus (strain HVE10/4). It holds 4 reactions and 4 genes.
The model assigns no subsystems; reactions are grouped by the KEGG pathway of their KEGG reaction, so a group may be only a fragment of its pathway. Arrows are two-way because the pipeline did not curate directions.

- H(+) + 4-maleylacetoacetate ⇌ homogentisate + dioxygen in the intracellular. Homogentisate:oxygen 1,2-oxidoreductase (decyclizing) (EC 1.13.11.5), encoded by SIH_RS04050 [SiH_0767].
- H(+) + H2O + 2-phenylacetamide ⇌ H(+) + NH4(+) + phenylacetate in the intracellular. 2-phenylacetamide amidohydrolase (EC 3.5.1.4), encoded by SIH_RS01730 [SiH_0352].
- H2O + acrylamide ⇌ acrylate + NH4(+) in the intracellular. R05551 (EC 3.5.1.4, 3.5.1.49), encoded by SIH_RS01730 [SiH_0352].
- acetate + acryloyl-CoA(4-) ⇌ acrylate + acetyl-CoA(4-) in the intracellular. R05509 (EC 2.8.3.12), encoded by SIH_RS05865 [SiH_1101] or SIH_RS05870 [SiH_1102].

Genes: SIH_RS04050, SIH_RS01730, SIH_RS05865, SIH_RS05870